# Glutathione Metabolism (SMP0435340)

Organism: Megamonas hypermegale ART12/1
Category: Metabolite Pathway / Metabolic
Propagated by homology from SMP0000853

## Description
The biosynthesis of glutathione starts with the introduction of L-glutamic acid through either a glutamate:sodium symporter, glutamate / aspartate : H+ symporter GltP or a glutamate / aspartate ABC transporter. Once in the cytoplasm, L-glutamice acid reacts with L-cysteine through an ATP glutamate-cysteine ligase resulting in gamma-glutamylcysteine. This compound reacts which Glycine through an ATP driven glutathione synthetase thus catabolizing Glutathione. This compound is metabolized through a spontaneous reaction with an oxidized glutaredoxin resulting in a reduced glutaredoxin and an oxidized glutathione. This compound is reduced by a NADPH glutathione reductase resulting in a glutathione. Glutathione can then be degraded into various different glutathione containing compounds by reacting with a napthalene or Bromobenzene-2,3-oxide through a glutathione S-transferase.